AGORA2 Morganella morganii SC01: Reactions with no subsystem
Organism: Morganella morganii SC01
2 reactions and 1 gene.

1. S-Adenosyl-L-methionine:tRNA (guanosine-2-O-)-methyltransferase (TRNAGMT)
   tRNA-Guanine + S-Adenosyl-L-methionine ⇌ S-Adenosyl-L-homocysteine + 4 proton + tRNA containing 2-O-methylguanosine  (cytoplasm)
   Genes: WP_004240688.1

2. bio1
   0.0079397 10-Formyltetrahydrofolate + 0.0079397 2-Demethylmenaquinone 8 + 0.0079397 5-Methyltetrahydrofolate + 0.0079397 acyl carrier protein + 0.0018061 Peptidoglycan polymer (n subunits) + 0.0079397 Adenosylcobalamin + 0.26756 L-alanine + 0.0079397 S-Adenosyl-L-methionine + 0.1934 L-arginine + 0.14833 L-asparagine + 0.14833 L-aspartate + 41.2914 ATP + 0.0079397 calcium(2+) + 0.0079397 Chloride + 0.0085871 cardiolipin (tetraoctadecanoyl, n-C18:0) + 0.0085871 cardiolipin (14-methyl-hexadecanoyl, anteiso-C17) + 0.0085871 cardiolipin (15-methyl-hexadecanoyl, iso-C17) + 0.0079397 Coenzyme A + 0.0079397 Co2+ + 0.025039 core oligosaccharide lipid A + 0.026124 CTP + 0.0079397 Cu2+ + 0.056954 L-cysteine + 0.013222 dATP + 0.013652 dCTP + 0.013652 dGTP + DNA replication + 0.02504 dTDP-L-rhamnose + 0.013222 dTTP + 0.0079397 Flavin adenine dinucleotide oxidized + 0.0079397 Fe2+ + 0.0079397 Fe3+ + 0.261 L-glutamine + 0.261 L-glutamate + 0.40933 Glycine + 0.0079397 Reduced glutathione + 0.042403 GTP + 41.257 proton + 0.081948 L-histidine + 0.27043 L-isoleucine + 0.0079397 potassium + 0.02504 KDO(2)-lipid IV(A) with laurate + 0.34746 L-leucine + 0.3237 L-lysine + 0.1135 L-methionine + 0.0079397 magnesium + 0.0079397 Mn2+ + 0.0079397 Menaquinone 8 + 0.0079397 Nicotinamide adenine dinucleotide + 0.0079397 Nicotinamide adenine dinucleotide phosphate + 0.0085871 phosphatidylethanolamine (dioctadecanoyl, n-C18:0) + 0.0085871 Phosphatidylethanolamine (14-methyl-hexadecanoyl, anteiso-C17) + 0.0085871 Phosphatidylethanolamine (15-methyl-hexadecanoyl, iso-C17) + 0.0085871 Phosphatidylglycerol (dioctadecanoyl, n-C18:0) + 0.0085871 Phosphatidylglycerol (14-methyl-hexadecanoyl, anteiso-C17) + 0.0085871 Phosphatidylglycerol (15-methyl-hexadecanoyl, iso-C17) + 0.17619 L-phenylalanine + 0.0079397 Protoheme + 0.16103 L-proline + Protein biosynthesis + 0.0079397 Putrescine + 0.0079397 Pyridoxal 5-phosphate + 0.0079397 Ubiquinone-8 + 0.0079397 Riboflavin + RNA transcription + 0.21675 L-serine + 0.0079397 Siroheme + 0.0079397 sulfate + 0.0079397 Spermidine + 0.0079397 5,6,7,8-Tetrahydrofolate + 0.0079397 Thiamine diphosphate + 0.18684 L-threonine + 0.054496 L-tryptophan + 0.11104 L-tyrosine + 0.0018061 Undecaprenyl diphosphate + 0.028225 UTP + 0.30772 L-valine + 0.0079397 Zinc → 0.0072242 Peptidoglycan polymer (n-1 subunits) + 41.257 ADP + 0.0079397 apoprotein + Produced biomass + 0.0079397 Cobinamide + 0.0079397 5,6-Dimethylbenzimidazole + 45.354 Water + 41.2491 hydrogenphosphate + 0.18489 Diphosphate  (cytoplasm)